pyrimidine deoxyribonucleotides biosynthesis from CTP in an organism or community that the file does not name
Subsystem of akk_GCF_000020225.1 (Zhangjyfree/fast-mic-manuscript), a genome-scale metabolic model of an organism or community that the file does not name. It holds 11 reactions and 6 genes.

reaction | equation | compartment | EC | gene rule | PMID
rxn00062_c0: ATP phosphohydrolase (protein-secreting) | H2O + ATP → Phosphate + H+ + ADP | cytosol | 7.1.2.2 | NC_010655_1_511 | -
rxn00108_c0: ATP:5-hydroxymethyldeoxycytidylate phosphotransferase | ADP + 2'-Deoxy-5-hydroxymethylcytidine-5'-diphosphate ⇌ H+ + ATP + 5-Hydroxymethyldeoxycytidylate | cytosol | 2.7.4.12, 2.7.4.13, 2.7.4.9 | NC_010655_1_1895 | -
rxn01221_c0: dCDP nucleotidohydrolase | H2O + dCDP → Phosphate + 2 H+ + dCMP | cytosol | 3.6.1.9, 3.6.1.12, 3.6.1.65 | NC_010655_1_576 or NC_010655_1_591 | -
rxn01217_c0: dCMP aminohydrolase | H2O + H+ + dCMP → NH3 + dUMP | cytosol | 3.5.4.12 | NC_010655_1_343 | -
rxn01517_c0: ATP:dUMP phosphotransferase | H+ + ATP + dUMP ⇌ ADP + dUDP | cytosol | 2.7.4.12, 2.7.4.13, 2.7.4.9 | NC_010655_1_1895 | -
rxn01520_c0: 5,10-Methylenetetrahydrofolate:dUMP C-methyltransferase | 5-10-Methylenetetrahydrofolate + dUMP → Dihydrofolate + dTMP | cytosol | 2.1.1.45 | NC_010655_1_2039 | -
rxn01513_c0: ATP:dTMP phosphotransferase | H+ + ATP + dTMP ⇌ ADP + dTDP | cytosol | 2.7.4.12, 2.7.4.13, 2.7.4.9 | NC_010655_1_1895 | -
rxn11007_c0: TMDSf | 5-10-Methylenetetrahydrofolate + dUMP + FMNH2 ⇌ H+ + FMN + Tetrahydrofolate + dTMP | cytosol | 2.1.1.45 | NC_010655_1_2039 | -
rxn01509_c0: ATP:(d)GMP phosphotransferase | H+ + ATP + dGMP ⇌ ADP + dGDP | cytosol | 2.7.4.12, 2.7.4.13, 2.7.4.9 | NC_010655_1_1895 | -
rxn06630_c0: ATP:deoxynucleoside-phosphate phosphotransferase | ATP + Deoxynucleoside phosphate ⇌ ADP + Deoxynucleoside diphosphate | cytosol | 2.7.4.12, 2.7.4.13, 2.7.4.9 | NC_010655_1_1895 | -
rxn10054_c0: dCMP deaminase (CMP) | H2O + H+ + CMP → NH3 + UMP | cytosol | 3.5.4.12 | NC_010655_1_343 | -

Genes: NC_010655_1_511, NC_010655_1_1895, NC_010655_1_343, NC_010655_1_576, NC_010655_1_591, NC_010655_1_2039